Cardiolipin Biosynthesis CL(13:0/i-16:0/i-21:0/i-22:0) (SMP0272629)

Organism: Mus musculus
Category: Metabolite Pathway / Metabolic

Description:
Cardiolipin (CL) is an important component of the inner mitochondrial membrane where it constitutes about 20% of the total lipid composition. It is essential for the optimal function of numerous enzymes that are involved in mitochondrial energy metabolism (Wikipedia). Cardiolipin biosynthesis occurs mainly in the mitochondria, but there also exists an alternative synthesis route for CDP-diacylglycerol that takes place in the endoplasmic reticulum. This second route may supplement this pathway. All membrane-localized enzymes are coloured dark green in the image. First, dihydroxyacetone phosphate (or glycerone phosphate) from glycolysis is used by the cytosolic enzyme glycerol-3-phosphate dehydrogenase [NAD(+)] to synthesize sn-glycerol 3-phosphate. Second, the mitochondrial outer membrane enzyme glycerol-3-phosphate acyltransferase esterifies an acyl-group to the sn-1 position of sn-glycerol 3-phosphate to form 1-acyl-sn-glycerol 3-phosphate (lysophosphatidic acid or LPA). Third, the enzyme 1-acyl-sn-glycerol-3-phosphate acyltransferase converts LPA into phosphatidic acid (PA or 1,2-diacyl-sn-glycerol 3-phosphate) by esterifying an acyl-group to the sn-2 position of the glycerol backbone. PA is then transferred to the inner mitochondrial membrane to continue cardiolipin synthesis. Fourth, magnesium-dependent phosphatidate cytidylyltransferase catalyzes the conversion of PA into CDP-diacylglycerol. Fifth, CDP-diacylglycerol--glycerol-3-phosphate 3-phosphatidyltransferase synthesizes phosphatidylglycerophosphate (PGP). Sixth, phosphatidylglycerophosphatase and protein-tyrosine phosphatase dephosphorylates PGP to form phosphatidylglycerol (PG). Last, cardiolipin synthase catalyzes the synthesis of cardiolipin by transferring a phosphatidyl group from a second CDP-diacylglycerol to PG. It requires a divalent metal cation cofactor.

References:
PMID 3027100, PMID 3755721, PMID 3015943, PMID 1721057, PMID 16682971, PMID 16141072